One subsystem of P1_F2 (Mvgnu/glyclact), a genome-scale metabolic model of an organism or community that the file does not name: 391 reactions and 338 genes (part 1 of 3).
The model file names no subsystems; reactions are grouped by the subsystem or pathway that their identifiers have in BiGG, VMH, KEGG or MetaCyc, so a group may be only a fragment of its pathway.

1. 1,2 diacylglycerol transport via flipping (periplasm to cytoplasm, n-C14:0)
   1,2-Diacyl-sn-glycerol (ditetradecanoyl, n-C14:0) [periplasm] -> 1,2-Diacyl-sn-glycerol (ditetradecanoyl, n-C14:0) [cytosol]
   MetaNetX MNXR94676

2. 1,2 diacylglycerol transport via flipping (periplasm to cytoplasm, n-C16:0)
   1,2-Diacyl-sn-glycerol (dihexadecanoyl, n-C16:0) [periplasm] -> 1,2-Diacyl-sn-glycerol (dihexadecanoyl, n-C16:0) [cytosol]
   MetaNetX MNXR94678

3. 1,2 diacylglycerol transport via flipping (periplasm to cytoplasm, n-C18:0)
   1,2-Diacyl-sn-glycerol (dioctadecanoyl, n-C18:0) [periplasm] -> 1,2-Diacyl-sn-glycerol (dioctadecanoyl, n-C18:0) [cytosol]
   MetaNetX MNXR94680

4. 1,2 diacylglycerol transport via flipping (periplasm to cytoplasm, n-C18:1)
   1,2-Diacyl-sn-glycerol (dioctadec-11-enoyl, n-C18:1) [periplasm] -> 1,2-Diacyl-sn-glycerol (dioctadec-11-enoyl, n-C18:1) [cytosol]
   MetaNetX MNXR94681

5. 1,4-alpha-D-glucan transport via ABC system (periplasm)
   1,4-alpha-D-glucan [periplasm] + ATP [cytosol] + H2O [cytosol] -> 1,4-alpha-D-glucan [cytosol] + ADP [cytosol] + H+ [cytosol] + Phosphate [cytosol]
   Genes: (HKFHAEKI_01006 and HKFHAEKI_04157 and HKFHAEKI_04159) or (HKFHAEKI_04156 and HKFHAEKI_04157 and HKFHAEKI_04158 and HKFHAEKI_04159)
   MetaNetX MNXR94693

6. 2,3-diaminopropionate transport in via proton symport
   2,3-diaminopropionate [periplasm] + H+ [periplasm] -> 2,3-diaminopropionate [cytosol] + H+ [cytosol]
   MetaNetX MNXR94727

7. 2 5 diketo D gluconate transport via proton symport  reversible  periplasm
   2,5-diketo-D-gluconate [periplasm] + H+ [periplasm] -> 2,5-diketo-D-gluconate [cytosol] + H+ [cytosol]

8. 2-Acyl-sn-glycero-3-phosphatidate (n-C12:0) transporter via facilitated diffusion (periplasm)
   2-dodecanoyl-sn-glycerol 3-phosphate [periplasm] -> 2-dodecanoyl-sn-glycerol 3-phosphate [cytosol]
   Genes: HKFHAEKI_01811
   MetaNetX MNXR94743

9. 2-Acyl-sn-glycero-3-phosphatidate (n-C14:1) transporter via facilitated diffusion (periplasm)
   2-tetradec-7-enoyl-sn-glycerol 3-phosphate [periplasm] -> 2-tetradec-7-enoyl-sn-glycerol 3-phosphate [cytosol]
   Genes: HKFHAEKI_01811
   MetaNetX MNXR94745

10. 2-Acyl-sn-glycero-3-phosphatidate (n-C16:1) transporter via facilitated diffusion (periplasm)
   2-hexadec-9-enoyl-sn-glycerol 3-phosphate [periplasm] -> 2-hexadec-9-enoyl-sn-glycerol 3-phosphate [cytosol]
   Genes: HKFHAEKI_01811
   MetaNetX MNXR94747

11. 2-Acyl-sn-glycero-3-phosphoethanolamine (n-C12:0) transporter via facilitated diffusion (periplasm)
   2-Acyl-sn-glycero-3-phosphoethanolamine (n-C12:0) [periplasm] -> 2-Acyl-sn-glycero-3-phosphoethanolamine (n-C12:0) [cytosol]
   Genes: HKFHAEKI_01811
   MetaNetX MNXR94750

12. 2-Acyl-sn-glycero-3-phosphoethanolamine (n-C14:0) transporter via facilitated diffusion (periplasm)
   2-Acyl-sn-glycero-3-phosphoethanolamine (n-C14:0) [periplasm] -> 2-Acyl-sn-glycero-3-phosphoethanolamine (n-C14:0) [cytosol]
   Genes: HKFHAEKI_01811
   MetaNetX MNXR94751

13. 2-Acyl-sn-glycero-3-phosphoethanolamine (n-C14:1) transporter via facilitated diffusion (periplasm)
   2-Acyl-sn-glycero-3-phosphoethanolamine (n-C14:1) [periplasm] -> 2-Acyl-sn-glycero-3-phosphoethanolamine (n-C14:1) [cytosol]
   Genes: HKFHAEKI_01811
   MetaNetX MNXR94752

14. 2-Acyl-sn-glycero-3-phosphoethanolamine (n-C16:0) transporter via facilitated diffusion (periplasm)
   2-Acyl-sn-glycero-3-phosphoethanolamine (n-C16:0) [periplasm] -> 2-Acyl-sn-glycero-3-phosphoethanolamine (n-C16:0) [cytosol]
   Genes: HKFHAEKI_01811
   MetaNetX MNXR94753

15. 2-Acyl-sn-glycero-3-phosphoethanolamine (n-C16:1) transporter via facilitated diffusion (periplasm)
   2-Acyl-sn-glycero-3-phosphoethanolamine (n-C16:1) [periplasm] -> 2-Acyl-sn-glycero-3-phosphoethanolamine (n-C16:1) [cytosol]
   Genes: HKFHAEKI_01811
   MetaNetX MNXR94754

16. 2-Acyl-sn-glycero-3-phosphoethanolamine (n-C18:0) transporter via facilitated diffusion (periplasm)
   2-Acyl-sn-glycero-3-phosphoethanolamine (n-C18:0) [periplasm] -> 2-Acyl-sn-glycero-3-phosphoethanolamine (n-C18:0) [cytosol]
   Genes: HKFHAEKI_01811
   MetaNetX MNXR94755

17. 2-Acyl-sn-glycero-3-phosphoethanolamine (n-C18:1) transporter via facilitated diffusion (periplasm)
   2-Acyl-sn-glycero-3-phosphoethanolamine (n-C18:1) [periplasm] -> 2-Acyl-sn-glycero-3-phosphoethanolamine (n-C18:1) [cytosol]
   Genes: HKFHAEKI_01811
   MetaNetX MNXR94756

18. 2-Acyl-sn-glycero-3-phosphoglycerol (n-C12:0) transporter via facilitated diffusion (periplasm)
   2-Acyl-sn-glycero-3-phosphoglycerol (n-C12:0) [periplasm] -> 2-Acyl-sn-glycero-3-phosphoglycerol (n-C12:0) [cytosol]
   Genes: HKFHAEKI_01811
   MetaNetX MNXR94764

19. 2-Acyl-sn-glycero-3-phosphoglycerol (n-C14:0) transporter via facilitated diffusion (periplasm)
   2-Acyl-sn-glycero-3-phosphoglycerol (n-C14:0) [periplasm] -> 2-Acyl-sn-glycero-3-phosphoglycerol (n-C14:0) [cytosol]
   Genes: HKFHAEKI_01811
   MetaNetX MNXR94765

20. 2-Acyl-sn-glycero-3-phosphoglycerol (n-C14:1) transporter via facilitated diffusion (periplasm)
   2-Acyl-sn-glycero-3-phosphoglycerol (n-C14:1) [periplasm] -> 2-Acyl-sn-glycero-3-phosphoglycerol (n-C14:1) [cytosol]
   Genes: HKFHAEKI_01811
   MetaNetX MNXR94766

21. 2-Acyl-sn-glycero-3-phosphoglycerol (n-C16:0) transporter via facilitated diffusion (periplasm)
   2-Acyl-sn-glycero-3-phosphoglycerol (n-C16:0) [periplasm] -> 2-Acyl-sn-glycero-3-phosphoglycerol (n-C16:0) [cytosol]
   Genes: HKFHAEKI_01811
   MetaNetX MNXR94767

22. 2-Acyl-sn-glycero-3-phosphoglycerol (n-C16:1) transporter via facilitated diffusion (periplasm)
   2-Acyl-sn-glycero-3-phosphoglycerol (n-C16:1) [periplasm] -> 2-Acyl-sn-glycero-3-phosphoglycerol (n-C16:1) [cytosol]
   Genes: HKFHAEKI_01811
   MetaNetX MNXR94768

23. 2-Acyl-sn-glycero-3-phosphoglycerol (n-C18:0) transporter via facilitated diffusion (periplasm)
   2-Acyl-sn-glycero-3-phosphoglycerol (n-C18:0) [periplasm] -> 2-Acyl-sn-glycero-3-phosphoglycerol (n-C18:0) [cytosol]
   Genes: HKFHAEKI_01811
   MetaNetX MNXR94769

24. 2-Acyl-sn-glycero-3-phosphoglycerol (n-C18:1) transporter via facilitated diffusion (periplasm)
   2-Acyl-sn-glycero-3-phosphoglycerol (n-C18:1) [periplasm] -> 2-Acyl-sn-glycero-3-phosphoglycerol (n-C18:1) [cytosol]
   Genes: HKFHAEKI_01811
   MetaNetX MNXR94770

25. 2 ketogluconate transporter
   2-Dehydro-D-gluconate [periplasm] + H+ [periplasm] -> 2-Dehydro-D-gluconate [cytosol] + H+ [cytosol]
   Genes: HKFHAEKI_02727
   MetaNetX MNXR94790

26. 2-oxobutanoate transport out via proton symport (periplasm)
   2-Oxobutanoate [periplasm] + H+ [periplasm] -> 2-Oxobutanoate [cytosol] + H+ [cytosol]
   MetaNetX MNXR94813

27. D Glycerate 2 phosphate phosphate antiporter periplasm
   D-Glycerate 2-phosphate [periplasm] + Phosphate [cytosol] -> D-Glycerate 2-phosphate [cytosol] + Phosphate [periplasm]
   MetaNetX MNXR94825

28. 3 Phospho D glycerate phosphate antiporter periplasm
   3-Phospho-D-glycerate [periplasm] + Phosphate [cytosol] -> 3-Phospho-D-glycerate [cytosol] + Phosphate [periplasm]
   MetaNetX MNXR94972

29. 3,4DHBZ1t LPAREN pp RPAREN
   3,4-Dihydroxybenzoate [periplasm] + H+ [periplasm] -> 3,4-Dihydroxybenzoate [cytosol] + H+ [cytosol]
   Genes: HKFHAEKI_02778
   MetaNetX MNXR94984

30. P-aminobenzoyl glutamate:H+ symporter
   4-aminobenzoyl-glutamate [periplasm] + H+ [periplasm] -> 4-aminobenzoyl-glutamate [cytosol] + H+ [cytosol]
   Genes: HKFHAEKI_02344

31. 4 hydroxyphenylacetate transport in via proton symport periplasm
   4-Hydroxyphenylacetate [periplasm] + H+ [periplasm] -> 4-Hydroxyphenylacetate [cytosol] + H+ [cytosol]
   Genes: HKFHAEKI_01604
   MetaNetX MNXR95020

32. 4 hydroxyphenylacetate transport in via proton symport periplasm
   4 Hydroxyphenylacetic acid C8H8O3 [periplasm] + H+ [periplasm] -> 4 Hydroxyphenylacetic acid C8H8O3 [cytosol] + H+ [cytosol]
   MetaNetX MNXR137948

33. 4-hydroxy-L-threonine transport
   4-Hydroxy-L-threonine [periplasm] + H+ [periplasm] -> 4-Hydroxy-L-threonine [cytosol] + H+ [cytosol]
   Genes: HKFHAEKI_02098
   MetaNetX MNXR95026

34. 5-Dehydro-D-gluconate transport via proton symport, reversible (periplasm)
   5-Dehydro-D-gluconate [periplasm] + H+ [periplasm] -> 5-Dehydro-D-gluconate [cytosol] + H+ [cytosol]
   Genes: HKFHAEKI_02878
   Rhea 28819, 28820; MetaNetX MNXR95066

35. 5-Methylthio-D-ribose transport via proton symport (periplasm)
   5-Methylthio-D-ribose [periplasm] + H+ [periplasm] -> 5-Methylthio-D-ribose [cytosol] + H+ [cytosol]
   MetaNetX MNXR95090

36. Acetoacetate transport via proton symport  (periplasm)
   Acetoacetate [periplasm] + H+ [periplasm] -> Acetoacetate [cytosol] + H+ [cytosol]
   MetaNetX MNXR95207

37. Acetaldehyde reversible transport (periplasm)
   Acetaldehyde [periplasm] <-> Acetaldehyde [cytosol]
   Genes: none (spontaneous)
   MetaNetX MNXR95212

38. N-acetylneuraminate proton symport (periplasm)
   N-Acetylneuraminate [periplasm] + H+ [periplasm] -> N-Acetylneuraminate [cytosol] + H+ [cytosol]
   Genes: HKFHAEKI_04474
   Rhea 28987, 28988; MetaNetX MNXR95291

39. Cisaconitate transport periplasm
   Cis-Aconitate [periplasm] -> Cis-Aconitate [cytosol]
   Genes: HKFHAEKI_00095 and HKFHAEKI_00096 and HKFHAEKI_00097
   MetaNetX MNXR95381

40. O-Acetyl-L-serine export via facilitated transport
   O-Acetyl-L-serine [cytosol] -> O-Acetyl-L-serine [periplasm]
   Genes: HKFHAEKI_00487 or HKFHAEKI_03109 or HKFHAEKI_03127
   Rhea 29659, 29660; MetaNetX MNXR95416

41. Acetate reversible transport via proton symport (periplasm)
   Acetate [periplasm] + H+ [periplasm] -> Acetate [cytosol] + H+ [cytosol]
   Genes: HKFHAEKI_01520
   MetaNetX MNXR95429

42. Na+/Acetate symport (periplasm)
   Acetate [periplasm] + Sodium [periplasm] -> Acetate [cytosol] + Sodium [cytosol]
   Genes: HKFHAEKI_04118
   MetaNetX MNXR95430

43. Adenine transport via proton symport (reversible) (periplasm)
   Adenine [periplasm] + H+ [periplasm] -> Adenine [cytosol] + H+ [cytosol]
   Genes: HKFHAEKI_00202 or HKFHAEKI_02824 or HKFHAEKI_02911
   Rhea 28719, 28720; MetaNetX MNXR95446

44. Adenosine transport in via proton symport (periplasm)
   Adenosine [periplasm] + H+ [periplasm] -> Adenosine [cytosol] + H+ [cytosol]
   Genes: HKFHAEKI_00003 or HKFHAEKI_00974 or HKFHAEKI_01937
   Rhea 29987, 29988; MetaNetX MNXR95461

45. AEP transport via ABC system periplasm
   2-Aminoethylphosphonate [periplasm] + ATP [cytosol] + H2O [cytosol] -> 2-Aminoethylphosphonate [cytosol] + ADP [cytosol] + H+ [cytosol] + Phosphate [cytosol]
   Genes: HKFHAEKI_01846 or HKFHAEKI_04083
   Rhea 32775, 32776; MetaNetX MNXR95498

46. Copper transport in via permease  no H
   Silver [periplasm] -> Silver [cytosol]

47. 2-oxoglutarate reversible transport via symport (periplasm)
   2-Oxoglutarate [periplasm] + H+ [periplasm] -> 2-Oxoglutarate [cytosol] + H+ [cytosol]
   Genes: HKFHAEKI_03752
   Rhea 29011, 29012; MetaNetX MNXR95661

48. D-alanyl-D-alanine (DalaDala) transport via ABC system (periplasm)
   D-Alanyl-D-alanine [periplasm] + ATP [cytosol] + H2O [cytosol] -> ADP [cytosol] + D-Alanyl-D-alanine [cytosol] + H+ [cytosol] + Phosphate [cytosol]
   Genes: (HKFHAEKI_02426 and HKFHAEKI_02427 and HKFHAEKI_02429 and HKFHAEKI_02430) or (HKFHAEKI_02711 and HKFHAEKI_02712 and HKFHAEKI_02713 and HKFHAEKI_02715) or (HKFHAEKI_03030 and HKFHAEKI_03031 and HKFHAEKI_03032 and HKFHAEKI_03034) or (HKFHAEKI_03031 and HKFHAEKI_03032 and HKFHAEKI_03033 and HKFHAEKI_03034) or (HKFHAEKI_02426 and HKFHAEKI_02427 and HKFHAEKI_02429 and HKFHAEKI_02430 and HKFHAEKI_02560) or (HKFHAEKI_02711 and HKFHAEKI_02712 and HKFHAEKI_02713 and HKFHAEKI_02714 and HKFHAEKI_02715) or (HKFHAEKI_03030 and HKFHAEKI_03031 and HKFHAEKI_03032 and HKFHAEKI_03033 and HKFHAEKI_03034)
   MetaNetX MNXR95677

49. Allantoin transport in via proton symport (periplasm)
   Allantoin [periplasm] + H+ [periplasm] -> Allantoin [cytosol] + H+ [cytosol]
   Genes: HKFHAEKI_01021
   MetaNetX MNXR95770

50. D-allose transport via ABC system (periplasm)
   D-Allose [periplasm] + ATP [cytosol] + H2O [cytosol] -> ADP [cytosol] + D-Allose [cytosol] + H+ [cytosol] + Phosphate [cytosol]
   Genes: HKFHAEKI_04098 and HKFHAEKI_04099 and HKFHAEKI_04100
   MetaNetX MNXR95775

51. L-asparagine reversible transport via proton symport (periplasm)
   L-Asparagine [periplasm] + H+ [periplasm] -> L-Asparagine [cytosol] + H+ [cytosol]
   Genes: HKFHAEKI_02981
   MetaNetX MNXR96066

52. Arsenite efflux via ATP hydrolysis (periplasm), EC 3.6.3.16
   Arsenite [cytosol] + ATP [cytosol] + H2O [cytosol] -> ADP [cytosol] + Arsenite [periplasm] + H+ [cytosol] + Phosphate [cytosol]
   Genes: HKFHAEKI_01197
   Rhea 11348, 11349; MetaNetX MNXR96072

53. Arsenate reversible transport via symport (periplasm)
   Arsenate [periplasm] + H+ [periplasm] -> Arsenate [cytosol] + H+ [cytosol]
   MetaNetX MNXR96074

54. L-aspartate transport via ABC system (periplasm), EC 3.6.3.21
   L-Aspartate [periplasm] + ATP [cytosol] + H2O [cytosol] -> ADP [cytosol] + L-Aspartate [cytosol] + H+ [cytosol] + Phosphate [cytosol]
   Genes: HKFHAEKI_02265 or (HKFHAEKI_03693 and HKFHAEKI_03694 and HKFHAEKI_03695) or (HKFHAEKI_03693 and HKFHAEKI_03694 and HKFHAEKI_03695 and HKFHAEKI_03697) or (HKFHAEKI_04067 and HKFHAEKI_04068 and HKFHAEKI_04069 and HKFHAEKI_04070)
   Rhea 29039, 29040; MetaNetX MNXR96103

55. L-aspartate uptake via facillitated diffusion
   L-Aspartate [periplasm] <-> L-Aspartate [cytosol]
   Genes: HKFHAEKI_00738

56. Succinate:aspartate antiporter (periplasm)
   L-Aspartate [periplasm] + Succinate [cytosol] <-> L-Aspartate [cytosol] + Succinate [periplasm]
   Genes: HKFHAEKI_00562 or HKFHAEKI_03670
   Rhea 29343, 29344; MetaNetX MNXR104611

57. Succinate transport via diffusion in (periplasm)
   Succinate [periplasm] <-> Succinate [cytosol]
   Genes: HKFHAEKI_00738

58. Succinate:fumarate antiporter (periplasm)
   Fumarate [periplasm] + Succinate [cytosol] <-> Fumarate [cytosol] + Succinate [periplasm]
   Genes: HKFHAEKI_00562 or HKFHAEKI_03670 or HKFHAEKI_04723
   Rhea 29323, 29324; MetaNetX MNXR104633

59. Fumarate transport via diffusion in (periplasm)
   Fumarate [periplasm] <-> Fumarate [cytosol]
   Genes: HKFHAEKI_00738

60. Succinate transport via proton symport (2 H) (periplasm)
   2 H+ [periplasm] + Succinate [periplasm] -> 2 H+ [cytosol] + Succinate [cytosol]
   Genes: HKFHAEKI_01520 or HKFHAEKI_03181
   Rhea 29303, 29304; MetaNetX MNXR104620

61. Succinate:malate antiporter (periplasm)
   L-Malate [periplasm] + Succinate [cytosol] <-> L-Malate [cytosol] + Succinate [periplasm]
   Genes: HKFHAEKI_00562 or HKFHAEKI_03670
   Rhea 29327, 29328; MetaNetX MNXR97456

62. Succintate transport via proton symport (3 H) (periplasm)
   3 H+ [periplasm] + Succinate [periplasm] -> 3 H+ [cytosol] + Succinate [cytosol]
   Genes: HKFHAEKI_00562 or HKFHAEKI_04723
   MetaNetX MNXR104621

63. Succinate:D-tartrate antiporter (periplasm)
   Succinate [cytosol] + D-tartrate [periplasm] <-> Succinate [periplasm] + D-tartrate [cytosol]
   Genes: HKFHAEKI_00562
   Rhea 34763, 34764; MetaNetX MNXR104642

64. Tartrate/succinate antiporter (periplasm)
   Succinate [cytosol] + L-tartrate [periplasm] <-> Succinate [periplasm] + L-tartrate [cytosol]
   Genes: HKFHAEKI_00477
   Rhea 29259, 29260; MetaNetX MNXR104723

65. D Tartrate facilitated transport periplasm
   D-tartrate [periplasm] <-> D-tartrate [cytosol]
   Genes: HKFHAEKI_04352
   Rhea 35199, 35200; MetaNetX MNXR104722

66. Aspartate transport via proton symport (2 H) (periplasm)
   L-Aspartate [periplasm] + 2 H+ [periplasm] -> L-Aspartate [cytosol] + 2 H+ [cytosol]
   Genes: HKFHAEKI_03181
   Rhea 29287, 29288; MetaNetX MNXR96104

67. L-asparate transport via proton symport (3 H) (periplasm)
   L-Aspartate [periplasm] + 3 H+ [periplasm] -> L-Aspartate [cytosol] + 3 H+ [cytosol]
   Genes: HKFHAEKI_00562 or HKFHAEKI_04723
   MetaNetX MNXR96105

68. L-aspartate transport in via proton symport (periplasm)
   L-Aspartate [periplasm] + H+ [periplasm] -> L-Aspartate [cytosol] + H+ [cytosol]
   Genes: HKFHAEKI_04115
   MetaNetX MNXR96106

69. Beta-alanine transport in via proton symport (periplasm)
   Beta-Alanine [periplasm] + H+ [periplasm] -> Beta-Alanine [cytosol] + H+ [cytosol]
   Genes: HKFHAEKI_01753 or HKFHAEKI_04625
   Rhea 29459, 29460; MetaNetX MNXR96212

70. Bicarbonate transport via ABC system (periplasm)
   ATP [cytosol] + H2O [cytosol] + Bicarbonate [periplasm] -> ADP [cytosol] + H+ [cytosol] + Bicarbonate [cytosol] + Phosphate [cytosol]
   Genes: HKFHAEKI_00756 and HKFHAEKI_00757 and HKFHAEKI_02385
   MetaNetX MNXR96227

71. Transport of (r)-3-hydroxybutanoate [extraorganism-cytosol](passive)
   (R)-3-Hydroxybutanoate [periplasm] + H+ [periplasm] -> (R)-3-Hydroxybutanoate [cytosol] + H+ [cytosol]
   Genes: HKFHAEKI_02213
   MetaNetX MNXR96249

72. R 3 Hydroxy acid transport diffusion C40   periplasm
   (R)-3-Hydroxybutanoate [periplasm] <-> (R)-3-Hydroxybutanoate [cytosol]

73. Biotin transport via proton symport (periplasm)
   Biotin [periplasm] + H+ [periplasm] -> Biotin [cytosol] + H+ [cytosol]
   MetaNetX MNXR96334

74. Butanol transport via proton symport (periplasm)
   Butanol [periplasm] + H+ [periplasm] -> Butanol [cytosol] + H+ [cytosol]
   MetaNetX MNXR96339

75. Butanesulfonate transport via ABC system (periplasm)
   ATP [cytosol] + Butanesulfonate [periplasm] + H2O [cytosol] -> ADP [cytosol] + Butanesulfonate [cytosol] + H+ [cytosol] + Phosphate [cytosol]
   Genes: HKFHAEKI_01087 or HKFHAEKI_02384 or HKFHAEKI_02385 or (HKFHAEKI_01087 and HKFHAEKI_01089) or (HKFHAEKI_01087 and HKFHAEKI_01090) or (HKFHAEKI_01087 and HKFHAEKI_01089 and HKFHAEKI_01090) or (HKFHAEKI_02477 and HKFHAEKI_02478 and HKFHAEKI_02479)
   MetaNetX MNXR96350

76. Benzyl alcohol transport in via proton symport (periplasm)
   Benzyl alcohol [periplasm] + H+ [periplasm] -> Benzyl alcohol [cytosol] + H+ [cytosol]
   MetaNetX MNXR96360

77. Benzaldehyde transport in via proton symport (periplasm)
   Benzaldehyde [periplasm] + H+ [periplasm] -> Benzaldehyde [cytosol] + H+ [cytosol]
   MetaNetX MNXR96363

78. Benzoate transport in via proton symport (periplasm)
   Benzoate [periplasm] + H+ [periplasm] -> Benzoate [cytosol] + H+ [cytosol]
   MetaNetX MNXR96371

79. Calcium transport via ABC system (periplasm), EC 3.6.3.8
   ATP [cytosol] + Calcium [periplasm] + H2O [cytosol] -> ADP [cytosol] + Calcium [cytosol] + H+ [cytosol] + Phosphate [cytosol]
   Genes: HKFHAEKI_02684
   Rhea 18105, 18106; MetaNetX MNXR96434

80. Cadmium (Cd+2) transport out via proton antiport (periplasm)
   Cadmium [cytosol] + H+ [periplasm] + Potassium [periplasm] -> Cadmium [periplasm] + H+ [cytosol] + Potassium [cytosol]
   Genes: HKFHAEKI_04536
   MetaNetX MNXR96498

81. L-Cysteinylglycine (Cys-Gly) transport via ABC system (periplasm)
   ATP [cytosol] + Cys Gly [periplasm] + H2O [cytosol] -> ADP [cytosol] + Cys Gly [cytosol] + H+ [cytosol] + Phosphate [cytosol]
   Genes: (HKFHAEKI_02426 and HKFHAEKI_02427 and HKFHAEKI_02429 and HKFHAEKI_02430) or (HKFHAEKI_02711 and HKFHAEKI_02712 and HKFHAEKI_02713 and HKFHAEKI_02715) or (HKFHAEKI_02426 and HKFHAEKI_02427 and HKFHAEKI_02429 and HKFHAEKI_02430 and HKFHAEKI_02560) or (HKFHAEKI_02711 and HKFHAEKI_02712 and HKFHAEKI_02713 and HKFHAEKI_02714 and HKFHAEKI_02715)
   MetaNetX MNXR96656

82. Chloramphenicol transport via diffusion  periplasm to cytosol
   Chloramphenicol [periplasm] -> Chloramphenicol [cytosol]

83. CO2 transporter via diffusion (periplasm)
   CO2 [periplasm] <-> CO2 [cytosol]
   Genes: none (spontaneous)
   MetaNetX MNXR96810

84. Cobalt transport out via proton antiporter (periplasm)
   Co2+ [cytosol] + H+ [periplasm] + Potassium [periplasm] -> Co2+ [periplasm] + H+ [cytosol] + Potassium [cytosol]
   Genes: HKFHAEKI_04536
   MetaNetX MNXR96822

85. Creatine transport via proton symport  reversible  periplasm
   Creatine cytosol [periplasm] + H+ [periplasm] -> Creatine cytosol [cytosol] + H+ [cytosol]
   Genes: HKFHAEKI_01776

86. L-carnitine transport via ABC system (periplasm)
   ATP [cytosol] + L-Carnitine [periplasm] + H2O [cytosol] -> ADP [cytosol] + L-Carnitine [cytosol] + H+ [cytosol] + Phosphate [cytosol]
   Genes: (HKFHAEKI_04471 and HKFHAEKI_04472) or (HKFHAEKI_02374 and HKFHAEKI_02375 and HKFHAEKI_02376) or (HKFHAEKI_02374 and HKFHAEKI_02376 and HKFHAEKI_02377) or (HKFHAEKI_04471 and HKFHAEKI_04472 and HKFHAEKI_04473)
   Rhea 38719, 38720; MetaNetX MNXR96905

87. L-carnitine outward transport (H+ antiport)
   L-Carnitine [periplasm] + H+ [periplasm] -> L-Carnitine [cytosol] + H+ [cytosol]
   Genes: HKFHAEKI_01521 or HKFHAEKI_04075
   MetaNetX MNXR96907

88. Carnitine/butyrobetaine antiporter (periplasm)
   L-Carnitine [periplasm] + Gamma-butyrobetaine [cytosol] -> L-Carnitine [cytosol] + Gamma-butyrobetaine [periplasm]
   Rhea 29427, 29428; MetaNetX MNXR96908

89. Chromate transport via ABC system (periplasm)
   ATP [cytosol] + Chromate [periplasm] + H2O [cytosol] -> ADP [cytosol] + Chromate [cytosol] + H+ [cytosol] + Phosphate [cytosol]
   Genes: HKFHAEKI_02163 or HKFHAEKI_02385
   MetaNetX MNXR96912

90. Cytosine transport in via proton symport (periplasm)
   Cytosine [periplasm] + H+ [periplasm] -> Cytosine [cytosol] + H+ [cytosol]
   Rhea 29935, 29936; MetaNetX MNXR96929

91. Crotonobetaine transport via ABC system (periplasm)
   ATP [cytosol] + Crotonobetaine [periplasm] + H2O [cytosol] -> ADP [cytosol] + Crotonobetaine [cytosol] + H+ [cytosol] + Phosphate [cytosol]
   Genes: (HKFHAEKI_04471 and HKFHAEKI_04472) or (HKFHAEKI_04471 and HKFHAEKI_04472 and HKFHAEKI_04473)
   MetaNetX MNXR96938

92. Cronobetaine outward transport (H+ antiport)
   Crotonobetaine [periplasm] + H+ [periplasm] <-> Crotonobetaine [cytosol] + H+ [cytosol]
   Genes: HKFHAEKI_01521 or HKFHAEKI_04075
   MetaNetX MNXR96939

93. Cyanate transport via proton symport  periplasm
   Hydrogen cyanide [periplasm] + H+ [periplasm] -> Hydrogen cyanide [cytosol] + H+ [cytosol]
   Genes: HKFHAEKI_00844

94. D-cysteine uptake via ABC system (periplasm)
   ATP [cytosol] + D-Cysteine [periplasm] + H2O [cytosol] -> ADP [cytosol] + D-Cysteine [cytosol] + H+ [cytosol] + Phosphate [cytosol]
   MetaNetX MNXR96996

95. Cytidine transport in via proton symport (periplasm)
   Cytidine [periplasm] + H+ [periplasm] -> Cytidine [cytosol] + H+ [cytosol]
   Genes: HKFHAEKI_00003 or HKFHAEKI_01937
   Rhea 29983, 29984; MetaNetX MNXR97044

96. Deoxyadenosine transport in via proton symport (periplasm)
   Deoxyadenosine [periplasm] + H+ [periplasm] -> Deoxyadenosine [cytosol] + H+ [cytosol]
   Genes: HKFHAEKI_00003 or HKFHAEKI_00974 or HKFHAEKI_01937
   Rhea 29979, 29980; MetaNetX MNXR97080

97. D-alanine transport via ABC peptide transporter
   D-Alanine [periplasm] + ATP [cytosol] + H2O [cytosol] -> ADP [cytosol] + D-Alanine [cytosol] + H+ [cytosol] + Phosphate [cytosol]
   Genes: HKFHAEKI_00549 and HKFHAEKI_00550 and HKFHAEKI_00551 and HKFHAEKI_00552 and HKFHAEKI_00553

98. D-alanine transport in via proton symport (periplasm)
   D-Alanine [periplasm] + H+ [periplasm] -> D-Alanine [cytosol] + H+ [cytosol]
   Genes: HKFHAEKI_01753 or HKFHAEKI_04625
   Rhea 28903, 28904; MetaNetX MNXR97135

99. M-diaminopimelic acid ABC transport (periplasm)
   Meso-2,6-Diaminoheptanedioate [periplasm] + ATP [cytosol] + H2O [cytosol] -> Meso-2,6-Diaminoheptanedioate [cytosol] + ADP [cytosol] + H+ [cytosol] + Phosphate [cytosol]
   Genes: HKFHAEKI_00518
   MetaNetX MNXR97146

100. Deoxycytidine transport in via proton symport (periplasm)
   Deoxycytidine [periplasm] + H+ [periplasm] -> Deoxycytidine [cytosol] + H+ [cytosol]
   Genes: HKFHAEKI_00003 or HKFHAEKI_00974 or HKFHAEKI_01937
   Rhea 29975, 29976; MetaNetX MNXR97209

101. 2-dehydro-3-deoxy-D-gluconate transport via proton symport, reversible (periplasm)
   2-Dehydro-3-deoxy-D-gluconate [periplasm] + H+ [periplasm] -> 2-Dehydro-3-deoxy-D-gluconate [cytosol] + H+ [cytosol]
   Genes: HKFHAEKI_04076
   Rhea 29943, 29944; MetaNetX MNXR138207

102. Deoxyguanosine transport in via proton symport (periplasm)
   Deoxyguanosine [periplasm] + H+ [periplasm] -> Deoxyguanosine [cytosol] + H+ [cytosol]
   Genes: HKFHAEKI_01937
   MetaNetX MNXR97325

103. Deoxyinosine transport in via proton symport (periplasm)
   Deoxyinosine [periplasm] + H+ [periplasm] -> Deoxyinosine [cytosol] + H+ [cytosol]
   Genes: HKFHAEKI_01937
   Rhea 29971, 29972; MetaNetX MNXR97465

104. Deoxy D ribose transport via proton symport periplasm
   Deoxyribose [periplasm] + H+ [periplasm] -> Deoxyribose [cytosol] + H+ [cytosol]
   MetaNetX MNXR97784

105. D-serine transport in via proton symport (periplasm)
   H+ [periplasm] + D-Serine [periplasm] -> H+ [cytosol] + D-Serine [cytosol]
   Genes: HKFHAEKI_01753 or HKFHAEKI_04625
   MetaNetX MNXR97798

106. Deoxyuridine transport in via proton symport (periplasm)
   Deoxyuridine [periplasm] + H+ [periplasm] -> Deoxyuridine [cytosol] + H+ [cytosol]
   Genes: HKFHAEKI_00003 or HKFHAEKI_00974 or HKFHAEKI_01937
   Rhea 29967, 29968; MetaNetX MNXR97820

107. D-xylonate reversible tranposrt (periplasm)
   D-Xylonate [periplasm] <-> D-Xylonate [cytosol]

108. 1-deoxy-d-xyluose transport
   1-deoxy-D-xylulose [periplasm] + H+ [periplasm] -> 1-deoxy-D-xylulose [cytosol] + H+ [cytosol]
   MetaNetX MNXR97834

109. D-lactate transport via proton symport (periplasm)
   H+ [periplasm] + D-Lactate [periplasm] <-> H+ [cytosol] + D-Lactate [cytosol]
   Genes: HKFHAEKI_02775
   MetaNetX MNXR97838

110. Ethanesulfonate transport via ABC system (periplasm)
   ATP [cytosol] + Ethanesulfonate [periplasm] + H2O [cytosol] -> ADP [cytosol] + Ethanesulfonate [cytosol] + H+ [cytosol] + Phosphate [cytosol]
   Genes: HKFHAEKI_01087 or HKFHAEKI_02384 or HKFHAEKI_02385 or (HKFHAEKI_01087 and HKFHAEKI_01089) or (HKFHAEKI_01087 and HKFHAEKI_01090) or (HKFHAEKI_01087 and HKFHAEKI_01089 and HKFHAEKI_01090)
   MetaNetX MNXR97977

111. Ethanol reversible transport via diffusion (periplasm)
   Ethanol [periplasm] <-> Ethanol [cytosol]
   Genes: none (spontaneous)
   Rhea 35267, 35268; MetaNetX MNXR97980

112. Fructose-6-phosphate transport via phosphate antiport (periplasm)
   D-Fructose 6-phosphate [periplasm] + 2 Phosphate [cytosol] -> D-Fructose 6-phosphate [cytosol] + 2 Phosphate [periplasm]
   Genes: HKFHAEKI_02865
   MetaNetX MNXR99079

113. Fatty-acid--CoA ligase (isobutanoate transport via vectoral Co-A coupling)
   ATP [cytosol] + CoA [cytosol] + H+ [periplasm] + Isobutyrate [periplasm] -> AMP [cytosol] + H+ [cytosol] + Isobutyryl-CoA [cytosol] + Diphosphate [cytosol]
   MetaNetX MNXR99199

114. Fatty-acid--CoA ligase (butanoate transport via vectoral Co-A coupling)
   ATP [cytosol] + Butyrate (n-C4:0) [periplasm] + CoA [cytosol] + H+ [periplasm] -> AMP [cytosol] + Butanoyl-CoA [cytosol] + H+ [cytosol] + Diphosphate [cytosol]
   MetaNetX MNXR99201

115. Fatty-acid--CoA ligase (isovalerate transport via vectoral Co-A coupling)
   3-Methylbutanoic acid [periplasm] + ATP [cytosol] + CoA [cytosol] + H+ [periplasm] -> AMP [cytosol] + H+ [cytosol] + Isovaleryl-CoA [cytosol] + Diphosphate [cytosol]
   MetaNetX MNXR99202

116. Fatty-acid--CoA ligase (pentanoate / valerate transport via vectoral Co-A coupling)
   ATP [cytosol] + CoA [cytosol] + H+ [periplasm] + Pentanoate [periplasm] -> AMP [cytosol] + H+ [cytosol] + Diphosphate [cytosol] + Pentanoyl-CoA [cytosol]
   MetaNetX MNXR99203

117. FAD transporter, periplasm
   FAD [cytosol] -> FAD [periplasm]
   Genes: HKFHAEKI_00395

118. Iron (III) transport via ABC system (GTP) (periplasm)
   Iron (Fe3+) [periplasm] + GTP [cytosol] + H2O [cytosol] -> Iron (Fe3+) [cytosol] + GDP [cytosol] + H+ [cytosol] + Phosphate [cytosol]
   Genes: HKFHAEKI_03823
   MetaNetX MNXR99513

119. Enterochelin transport2 via ABC system periplasm
   ATP [cytosol] + Enterochelin [cytosol] + H2O [cytosol] -> ADP [cytosol] + Enterochelin [periplasm] + H+ [cytosol] + Phosphate [cytosol]
   Genes: HKFHAEKI_03166
   MetaNetX MNXR99542

120. Enterochelin transport (secretion)
   Enterochelin [cytosol] + H+ [periplasm] -> Enterochelin [periplasm] + H+ [cytosol]
   Genes: HKFHAEKI_03633
   Rhea 29435, 29436; MetaNetX MNXR99550

121. FMN transporter, periplasm
   FMN C17H19N4O9P [cytosol] -> FMN C17H19N4O9P [periplasm]
   Genes: HKFHAEKI_00395

122. Fructoselysine transport via proton symport (periplasm)
   Fructoselysine [periplasm] + H+ [periplasm] -> Fructoselysine [cytosol] + H+ [cytosol]
   MetaNetX MNXR99656

123. D-fructuronate transport via proton symport, reversible (periplasm)
   D-Fructuronate [periplasm] + H+ [periplasm] -> D-Fructuronate [cytosol] + H+ [cytosol]
   Rhea 28871, 28872; MetaNetX MNXR99658

124. L-fucose transport via proton symport (periplasm)
   L-Fucose [periplasm] + H+ [periplasm] -> L-Fucose [cytosol] + H+ [cytosol]
   Genes: HKFHAEKI_00541
   MetaNetX MNXR99703

125. Fumarate transport via proton symport (2 H) (periplasm)
   Fumarate [periplasm] + 2 H+ [periplasm] -> Fumarate [cytosol] + 2 H+ [cytosol]
   Genes: HKFHAEKI_03181
   Rhea 29331, 29332; MetaNetX MNXR99711

126. Fumarate transport via proton symport (3 H) (periplasm)
   Fumarate [periplasm] + 3 H+ [periplasm] -> Fumarate [cytosol] + 3 H+ [cytosol]
   Genes: HKFHAEKI_00562 or HKFHAEKI_03670 or HKFHAEKI_04723
   MetaNetX MNXR99712

127. Sn-glycerol-3-phosphocholine transport via ABC system (periplasm)
   ATP [cytosol] + Sn-Glycero-3-phosphocholine [periplasm] + H2O [cytosol] -> ADP [cytosol] + Sn-Glycero-3-phosphocholine [cytosol] + H+ [cytosol] + Phosphate [cytosol]
   Genes: (HKFHAEKI_01827 and HKFHAEKI_03265) or (HKFHAEKI_03265 and HKFHAEKI_03266 and HKFHAEKI_03267 and HKFHAEKI_03268)
   MetaNetX MNXR99873

128. Sn-glycerol-3-phosphoethanolamine transport via ABC system (periplasm)
   ATP [cytosol] + Sn-Glycero-3-phosphoethanolamine [periplasm] + H2O [cytosol] -> ADP [cytosol] + Sn-Glycero-3-phosphoethanolamine [cytosol] + H+ [cytosol] + Phosphate [cytosol]
   Genes: (HKFHAEKI_01827 and HKFHAEKI_03265) or (HKFHAEKI_03265 and HKFHAEKI_03266 and HKFHAEKI_03267 and HKFHAEKI_03268)
   MetaNetX MNXR99883

129. Sn-glycerol-3-phosphoglycerol transport via ABC system (periplasm)
   ATP [cytosol] + Glycerophosphoglycerol [periplasm] + H2O [cytosol] -> ADP [cytosol] + Glycerophosphoglycerol [cytosol] + H+ [cytosol] + Phosphate [cytosol]
   Genes: (HKFHAEKI_01827 and HKFHAEKI_03265) or (HKFHAEKI_03265 and HKFHAEKI_03266 and HKFHAEKI_03267 and HKFHAEKI_03268)
   MetaNetX MNXR99885

130. Sn-glycerol-3-phosphoethanolamine transport via ABC system (periplasm)
   ATP [cytosol] + Sn-Glycero-3-phospho-1-inositol [periplasm] + H2O [cytosol] -> ADP [cytosol] + Sn-Glycero-3-phospho-1-inositol [cytosol] + H+ [cytosol] + Phosphate [cytosol]
   Genes: (HKFHAEKI_01827 and HKFHAEKI_03265) or (HKFHAEKI_03265 and HKFHAEKI_03266 and HKFHAEKI_03267 and HKFHAEKI_03268)
   MetaNetX MNXR99887

131. Sn-glycerol-3-phosphoserine transport via ABC system (periplasm)
   ATP [cytosol] + Glycerophosphoserine [periplasm] + H2O [cytosol] -> ADP [cytosol] + Glycerophosphoserine [cytosol] + H+ [cytosol] + Phosphate [cytosol]
   Genes: (HKFHAEKI_01827 and HKFHAEKI_03265) or (HKFHAEKI_03265 and HKFHAEKI_03266 and HKFHAEKI_03267 and HKFHAEKI_03268)
   MetaNetX MNXR99892

132. Glucose-6-phosphate transport via phosphate antiport (periplasm)
   D-Glucose 6-phosphate [periplasm] + 2 Phosphate [cytosol] -> D-Glucose 6-phosphate [cytosol] + 2 Phosphate [periplasm]
   Genes: HKFHAEKI_02865
   MetaNetX MNXR99913

133. L-galactonate transport via proton symport (periplasm)
   L-Galactonate [periplasm] + H+ [periplasm] -> L-Galactonate [cytosol] + H+ [cytosol]
   Genes: HKFHAEKI_01905 or HKFHAEKI_01913
   Rhea 28823, 28824; MetaNetX MNXR99958

134. D-galactonate transport via proton symport (periplasm)
   D-Galactonate [periplasm] + H+ [periplasm] -> D-Galactonate [cytosol] + H+ [cytosol]
   Genes: HKFHAEKI_02891
   Rhea 29835, 29836; MetaNetX MNXR99960

135. D-galactarte transport via proton symport, reversible (periplasm)
   D-Galactarate [periplasm] + H+ [periplasm] -> D-Galactarate [cytosol] + H+ [cytosol]
   Genes: HKFHAEKI_04268 or HKFHAEKI_04450
   MetaNetX MNXR99962

136. D-galacturonate transport via proton symport, reversible (periplasm)
   D-Galacturonate [periplasm] + H+ [periplasm] -> D-Galacturonate [cytosol] + H+ [cytosol]
   Genes: HKFHAEKI_01201 or HKFHAEKI_01225 or HKFHAEKI_02080 or (HKFHAEKI_03245 and HKFHAEKI_03246 and HKFHAEKI_03247)
   MetaNetX MNXR100020

137. D-galactose transport via ABC system (periplasm), EC 3.6.3.17
   ATP [cytosol] + D-Galactose [periplasm] + H2O [cytosol] -> ADP [cytosol] + D-Galactose [cytosol] + H+ [cytosol] + Phosphate [cytosol]
   Genes: (HKFHAEKI_00167 and HKFHAEKI_00169) or (HKFHAEKI_01726 and HKFHAEKI_01727) or (HKFHAEKI_00167 and HKFHAEKI_00168 and HKFHAEKI_00169) or (HKFHAEKI_01725 and HKFHAEKI_01726 and HKFHAEKI_01728) or (HKFHAEKI_01725 and HKFHAEKI_01726 and HKFHAEKI_01727 and HKFHAEKI_01728)
   MetaNetX MNXR100023

138. D-galactose transport in via proton symport (periplasm)
   D-Galactose [periplasm] + H+ [periplasm] -> D-Galactose [cytosol] + H+ [cytosol]
   Genes: HKFHAEKI_01917
   Rhea 29019, 29020; MetaNetX MNXR100026

139. D-Glucosamine 6-phosphate transport via phosphate antiport (periplasm)
   D-Glucosamine 6-phosphate [periplasm] + 2 Phosphate [cytosol] -> D-Glucosamine 6-phosphate [cytosol] + 2 Phosphate [periplasm]
   Genes: HKFHAEKI_02865
   MetaNetX MNXR100032

140. D-gluconate transport via proton symport, reversible (periplasm)
   D-Gluconate [periplasm] + H+ [periplasm] -> D-Gluconate [cytosol] + H+ [cytosol]
   Genes: HKFHAEKI_02878 or HKFHAEKI_03278 or HKFHAEKI_03293
   Rhea 28831, 28832; MetaNetX MNXR100209

Subsystem: Transport, Inner Membrane